1249615.4 (emmamglass/PATHGENN): Selenocompound metabolism
Organism: Mycobacterium tuberculosis K
7 reactions and 19 genes.
The model file names no subsystems; reactions are grouped by the subsystem or pathway that their identifiers have in BiGG, VMH, KEGG or MetaCyc, so a group may be only a fragment of its pathway.
Identifiers like mno:Mnod_1799 are KEGG genes, often of other species, which seem to stand in for this genome's matching genes.

reaction | equation | compartment | EC | gene rule | PMID
ATP:selenate adenylyltransferase | Selenate + ATP <=> Adenylylselenate + PPi | cytosol | 2.7.7.4 | mno:Mnod_1799 or mtur:CFBS_1366 or mrm:A7982_04648 or alus:STSP2_00020 or ate:Athe_1194 or mtu:Rv1286 or nmv:NITMOv2_0338 or rpc:RPC_4017 or bra:BRADO1063 or rpe:RPE_1761 | -
Hydrogen selenide:NADP+ oxidoreductase | Selenite + 3 NADPH + 4 H+ <=> 3 H2O + 3 NADP + Selenide | cytosol | 1.8.1.-, 1.8.1.9 | mkn:MKAN_27160 or mtu:Rv1471 or myl:C3E77_05800 | -
Selenide,Water Dikinase | H2O + ATP + Selenide <=> Selenophosphate + Phosphate + AMP + H+ | cytosol | 2.7.9.3 | spot:G6548_02460 | -
methaneselenol:NADP+ oxidoreductase | Methylselenic acid + 2 NADPH + 3 H+ <=> Methaneselenol + 2 H2O + 2 NADP | cytosol | 1.8.1.9 | mkn:MKAN_27160 or mtu:Rv1471 or myl:C3E77_05800 | -
O-phosphorylhomoserine phosphate-lyase (adding selenocysteine) | O-Phosphorylhomoserine + Selenocysteine <=> Phosphate + Selenocystathionine | cytosol | 2.5.1.48 | mtu:Rv1079 | -
Selenocystathionine L-homocysteine-lyase (deaminating) | Selenocystathionine + H2O <=> Selenohomocysteine + NH3 + Pyruvate | cytosol | 4.4.1.8 | mtc:MT2351 or mtu:Rv0075 | -
5-methyltetrahydropteroyltri-L-glutamate:L-selenohomocysteine Se-methyltransferase | 5-Methyltetrahydropteroyltri-L-glutamate + Selenohomocysteine <=> Tetrahydropteroyltri-L-glutamate + Selenomethionine | cytosol | 2.1.1.13, 2.1.1.14 | mtu:Rv1133c or mtu:Rv2124c | -